One subsystem of Generic genome-scale metabolic model of Homo sapiens (QuantitativeBiology/ai-hackathon-humangem), a genome-scale metabolic model of Homo sapiens: 12 reactions and 5 genes.

1. stearoyl-CoA 9-desaturase (myristoyl-CoA), EC 1.14.19.1
   H+ + myristoyl-CoA + NADPH + O2 → (9E)-tetradecenoyl-CoA + 2 H2O + NADP+  (cytosol)
   Genes: SCD or SCD5

2. stearoyl-CoA 9-desaturase (myristoyl-CoA), EC 1.14.19.1
   H+ + myristoyl-CoA + NADPH + O2 → (7Z)-tetradecenoyl-CoA + 2 H2O + NADP+  (cytosol)
   Genes: SCD or SCD5

3. stearoyl-CoA 9-desaturase (myristoyl-CoA), EC 1.14.19.1
   H+ + myristoyl-CoA + NADPH + O2 → 5-tetradecenoyl-CoA + 2 H2O + NADP+  (cytosol)
   Genes: SCD or SCD5

4. stearoyl-CoA 9-desaturase (palmitoyl-CoA), EC 1.14.19.1
   H+ + NADPH + O2 + palmitoyl-CoA → 2 H2O + NADP+ + palmitoleoyl-CoA  (cytosol)
   Genes: SCD or SCD5

5. stearoyl-CoA 9-desaturase (palmitoyl-CoA), EC 1.14.19.1
   H+ + NADPH + O2 + palmitoyl-CoA → 7-hexadecenoyl-CoA + 2 H2O + NADP+  (cytosol)
   Genes: SCD or SCD5

6. stearoyl-CoA 9-desaturase (stearoyl-CoA), EC 1.14.19.1
   H+ + NADPH + O2 + stearoyl-CoA → (13Z)-octadecenoyl-CoA + 2 H2O + NADP+  (cytosol)
   Genes: SCD or SCD5

7. stearoyl-CoA 9-desaturase (stearoyl-CoA), EC 1.14.19.1
   H+ + NADPH + O2 + stearoyl-CoA → cis-vaccenoyl-CoA + 2 H2O + NADP+  (cytosol)
   Genes: SCD or SCD5

8. stearoyl-CoA 9-desaturase (stearoyl-CoA), EC 1.14.19.1
   H+ + NADPH + O2 + stearoyl-CoA → 2 H2O + NADP+ + oleoyl-CoA  (cytosol)
   Genes: SCD or SCD5

9. fatty acid desaturase (oleoyl-CoA), EC 1.14.19.-
   H+ + NADPH + O2 + oleoyl-CoA → (6Z,9Z)-octadecadienoyl-CoA + 2 H2O + NADP+  (cytosol)
   Genes: FADS2 or FADS1 or FADS3

10. stearoyl-CoA 9-desaturase (stearoyl-CoA), EC 1.14.19.1
   H+ + NADPH + O2 + stearoyl-CoA → (9E)-octadecenoyl-CoA + 2 H2O + NADP+  (cytosol)
   Genes: SCD or SCD5

11. stearoyl-CoA 9-desaturase (stearoyl-CoA), EC 1.14.19.1
   H+ + NADPH + O2 + stearoyl-CoA → (7Z)-octadecenoyl-CoA + 2 H2O + NADP+  (cytosol)
   Genes: SCD or SCD5

12. fatty acid desaturase ((8Z,11Z)-eicosadienoyl-CoA), EC 1.14.19.-
   (8Z,11Z)-eicosadienoyl-CoA + H+ + NADPH + O2 → (5Z,8Z,11Z)-eicosatrienoyl-CoA + 2 H2O + NADP+  (cytosol)
   Genes: FADS2 or FADS1 or FADS3

Subsystem: Fatty acid desaturation (even-chain)